# Sulfur cycle - Pirellula staleyi
KEGG pathway psl01320
Organism: Pirellula staleyi (Prokaryotes > Bacteria > Planctomycetota > Pirellula)
The steps and any description are KEGG's general ones. This genome's genes are matched to them by orthology.
Class: Pathway map

[Assimilatory sulfate reduction, sulfate => H2S (module M00176, complete in this genome)]
Step 1: Sulfate => Adenylyl sulfate. ATP + Sulfate <=> Diphosphate + Adenylyl sulfate (R00529, EC 2.7.7.4). Catalysed by bifunctional enzyme CysN/CysC: Psta_2029; sulfate adenylyltransferase subunit 2: Psta_2030.
Step 2: Adenylyl sulfate => 3'-Phosphoadenylyl sulfate. ATP + Adenylyl sulfate <=> ADP + 3'-Phosphoadenylyl sulfate (R00509, EC 2.7.1.25). Catalysed by adenylylsulfate kinase: Psta_0989; bifunctional enzyme CysN/CysC: Psta_2029.
Step 3: 3'-Phosphoadenylyl sulfate => Sulfite. Thioredoxin + 3'-Phosphoadenylyl sulfate <=> Thioredoxin disulfide + Sulfite + Adenosine 3',5'-bisphosphate (R02021, EC 1.8.4.8). Catalysed by phosphoadenosine phosphosulfate reductase: Psta_0334.
Step 4: Sulfite => Hydrogen sulfide. Hydrogen sulfide + 3 NADP+ + 3 H2O <=> Sulfite + 3 NADPH + 3 H+ (R00858, EC 1.8.1.2). Catalysed by sulfite reductase (NADPH) flavoprotein alpha-component: Psta_4084. Alternatively: Hydrogen sulfide + 6 Oxidized ferredoxin + 3 H2O <=> Sulfite + 6 Reduced ferredoxin + 6 H+ (R00859, EC 1.8.7.1). Catalysed by sulfite reductase (ferredoxin): Psta_1330.

[Further reactions]
* Hydrogen sulfide => L-Cysteine. O-Acetyl-L-serine + Hydrogen sulfide <=> L-Cysteine + Acetate (R00897, EC 2.5.1.47). Catalysed by cysteine synthase: Psta_1771.

[Modules complete in this genome]
* Cysteine biosynthesis, serine => cysteine (M00021)
* Assimilatory sulfate reduction, sulfate => H2S (M00176)
